Path2Models BMID000000141290: Methane metabolism
Organism: Ralstonia pickettii (strain 12D)
33 reactions and 78 genes.
The model assigns no subsystems; reactions are grouped by the KEGG pathway of their KEGG reaction, so a group may be only a fragment of its pathway. Arrows are two-way because the pipeline did not curate directions.

- D-fructofuranose 1,6-bisphosphate(4-) <=> D-glyceraldehyde 3-phosphate + glycerone phosphate in the intracellular. D-fructose-1,6-bisphosphate D-glyceraldehyde-3-phosphate-lyase (glycerone-phosphate-forming) (EC 4.1.2.13), encoded by Rpic12D_0480 or MetaCyc_GH9Y_3472_MONOMER or MetaCyc_GH9Y_483_MONOMER.
- H(+) + D-fructofuranose 1,6-bisphosphate(4-) + ADP <=> ATP + beta-D-fructofuranose 6-phosphate(2-) in the intracellular. ATP:D-fructose-6-phosphate 1-phosphotransferase (EC 2.7.1.11), encoded by Rpic12D_4520 or Rpic12D_1943 or MetaCyc_GH9Y_4583_MONOMER.
- H2O + D-fructofuranose 1,6-bisphosphate(4-) <=> beta-D-fructofuranose 6-phosphate(2-) + phosphate in the intracellular. D-Fructose-1,6-bisphosphate 1-phosphohydrolase (EC 3.1.3.11), encoded by Rpic12D_1943 or Rpic12D_4520 or MetaCyc_GH9Y_1977_MONOMER.
- 2-oxoglutarate + O-phospho-L-serine <=> 3-phospho-hydroxypyruvate + L-glutamate in the intracellular. 3-Phosphoserine:2-oxoglutarate aminotransferase (EC 2.6.1.52), encoded by Rpic12D_0844 or MetaCyc_GH9Y_851_MONOMER.
- H(+) + NADH(2-) + 3-phospho-hydroxypyruvate <=> 3-phospho-D-glycerate + NAD(+) in the intracellular. 3-Phospho-D-glycerate:NAD+ 2-oxidoreductase (EC 1.1.1.95), encoded by Rpic12D_3417 or Rpic12D_4097.
- 3-phospho-D-glycerate <=> 2-phospho-D-glycerate in the intracellular. 2-Phospho-D-glycerate 2,3-phosphomutase (EC 5.4.2.1, 5.4.2.4), encoded by Rpic12D_0228 or Rpic12D_0389 or Rpic12D_1846 or MetaCyc_GH9Y_3698_MONOMER or MetaCyc_GH9Y_391_MONOMER or MetaCyc_GH9Y_1879_MONOMER or MetaCyc_GH9Y_228_MONOMER.
- H2O + phosphoenolpyruvate <=> 2-phospho-D-glycerate in the intracellular. 2-phospho-D-glycerate hydro-lyase (phosphoenolpyruvate-forming) (EC 4.2.1.11), encoded by Rpic12D_1068 or MetaCyc_GH9Y_1083_MONOMER.
- H(+) + 2-phospho-D-glycerate + ADP <=> D-glycerate + ATP in the intracellular. ATP:(R)-glycerate 2-phosphotransferase (EC 2.7.1.165, 2.7.1.31), encoded by MetaCyc_GH9Y_3214_MONOMER.
- H(+) + NADH(2-) + 3-hydroxypyruvate <=> D-glycerate + NAD(+) in the intracellular. D-Glycerate:NAD+ 2-oxidoreductase (EC 1.1.1.26, 1.1.1.29, 1.1.1.79, 1.1.1.81), encoded by Rpic12D_0122 or Rpic12D_0377 or Rpic12D_3154.
- H(+) + NADH(2-) + oxaloacetate <=> NAD(+) + (S)-malate in the intracellular. (S)-malate:NAD+ oxidoreductase (EC 1.1.1.299, 1.1.1.37, 1.1.1.38), encoded by Rpic12D_1829 or MetaCyc_GH9Y_1392_MONOMER.
- CoA + ATP + (S)-malate <=> (S)-malyl-CoA + ADP + phosphate in the intracellular. (S)-Malate:CoA ligase (ADP-forming) (EC 6.2.1.9), encoded by MetaCyc_GH9Y_461_MONOMER.
- acetyl-CoA(4-) + glyoxylate <=> (S)-malyl-CoA in the intracellular. (3S)-3-carboxy-3-hydroxypropanoyl-CoA glyoxylate-lyase (acetyl-CoA-forming) (EC 4.1.3.24), no gene assigned.
- formate + NAD(+) <=> NADH(2-) + CO(2) in the intracellular. Formate:NAD+ oxidoreductase (EC 1.2.1.2), encoded by Rpic12D_2179 or Rpic12D_2181 or Rpic12D_2182 or Rpic12D_3566 or Rpic12D_3567 or Rpic12D_4523 or Rpic12D_4524 or MetaCyc_GH9Y_3628_MONOMER or MetaCyc_GH9Y_4453_MONOMER or MetaCyc_GH9Y_4586_MONOMER or MetaCyc_GH9Y_2215_MONOMER or MetaCyc_GH9Y_2218_MONOMER.
- H(+) + oxaloacetate + phosphate <=> CO(2) + H2O + phosphoenolpyruvate in the intracellular. phosphate:oxaloacetate carboxy-lyase (adding phosphate;phosphoenolpyruvate-forming) (EC 4.1.1.31), encoded by Rpic12D_2167 or Rpic12D_3416.
- CO(2) + reduced ferredoxin <=> oxidized ferredoxin + H2O + carbon monoxide(1+) in the intracellular. carbon-monoxide,water:ferredoxin oxidoreductase (EC 1.2.7.4), encoded by Rpic12D_1416 or Rpic12D_1418.
- H(+) + acetyl-CoA(4-) + 5,6,7,8-tetrahydromethanopterin(3-) <=> CoA + 5-methyl-5,6,7,8-tetrahydromethanopterin + carbon monoxide(1+) in the intracellular. carbon monoxide dehydrogenase/acetyl-CoA synthase (CODH/ACS) (EC 1.2.7.4, 1.2.99.2, 2.1.1.245, 2.3.1.-, 2.3.1.169), encoded by Rpic12D_1416 or Rpic12D_1418.
- H(+) + CO(2) + reduced ferredoxin + acetyl-CoA(4-) <=> CoA + oxidized ferredoxin + pyruvate in the intracellular. pyruvate:ferredoxin 2-oxidoreductase (CoA-acetylating) (EC 1.2.7.-, 1.2.7.1), encoded by Rpic12D_1192 or Rpic12D_1616 or Rpic12D_1618 or Rpic12D_1619 or Rpic12D_3569 or Rpic12D_3570 or Rpic12D_3571.
- H2O + pyruvate + ATP <=> 2 H(+) + AMP + phosphoenolpyruvate + phosphate in the intracellular. ATP:pyruvate,water phosphotransferase (EC 2.7.9.2), encoded by Rpic12D_1362 or Rpic12D_3918 or Rpic12D_4522 or Rpic12D_0479 or Rpic12D_3155 or MetaCyc_GH9Y_3980_MONOMER or MetaCyc_GH9Y_4585_MONOMER or MetaCyc_GH9Y_1384_MONOMER.
- formate + NADP(+) <=> CO(2) + NADPH in the intracellular. formate:NADP+ oxidoreductase (EC 1.2.1.2, 1.2.1.43), encoded by Rpic12D_2179 or Rpic12D_2181 or Rpic12D_2182 or Rpic12D_3566 or Rpic12D_3567 or Rpic12D_4523 or Rpic12D_4524 or MetaCyc_GH9Y_3628_MONOMER or MetaCyc_GH9Y_4586_MONOMER or MetaCyc_GH9Y_2215_MONOMER or MetaCyc_GH9Y_2218_MONOMER.
- H(+) + NADH(2-) + S-formylglutathionate(1-) <=> S-(hydroxymethyl)glutathione(1-) + NAD(+) in the intracellular. S-(hydroxymethyl)glutathione dehydrogenase (EC 1.-.-.-, 1.1.1.284), encoded by Rpic12D_0522.
- formaldehyde + glutathione <=> S-(hydroxymethyl)glutathione(1-) in the intracellular. S-(hydroxymethyl)glutathione synthase (EC 4.4.1.22), no gene assigned.
- H(+) + NADH(2-) + formaldehyde <=> methanol + NAD(+) in the intracellular. methanol:NAD+ oxidoreductase (EC 1.1.1.244), encoded by Rpic12D_2510.
- hydrogen peroxide + formaldehyde <=> methanol + dioxygen in the intracellular. Methanol:oxygen oxidereductase (EC 1.1.3.13), encoded by Rpic12D_2510.
- 2 H(+) + 2 ferrocytochrome c + formaldehyde <=> methanol + 2 ferricytochrome c in the intracellular. methanol:ferricytochrome-c oxidoreductase (EC 1.1.2.7), encoded by Rpic12D_2510.
- H2O + O-phospho-L-serine <=> L-serine + phosphate in the intracellular. O-phospho-L-serine phosphohydrolase (EC 3.1.3.2, 3.1.3.26, 3.1.3.3, 3.1.3.8), encoded by Rpic12D_1577 or MetaCyc_GH9Y_1602_MONOMER.
- (6R)-5,10-methylenetetrahydrofolate + H2O + glycine <=> L-serine + (6S)-5,6,7,8-tetrahydrofolate in the intracellular. 5,10-Methylenetetrahydrofolate:glycine hydroxymethyltransferase (EC 2.1.2.1), encoded by Rpic12D_0722 or Rpic12D_3160 or MetaCyc_GH9Y_725_MONOMER.
- H2O + glycine + 5,10-methylenetetrahydromethanopterin(3-) <=> L-serine + 5,6,7,8-tetrahydromethanopterin(3-) in the intracellular. 5,10-methylenetetrahydromethanopterin:glycine hydroxymethyltransferase (EC 2.1.2.-, 2.1.2.1), encoded by Rpic12D_0722.
- L-serine + glyoxylate <=> glycine + 3-hydroxypyruvate in the intracellular. L-Serine:glyoxylate aminotransferase (EC 2.6.1.45), encoded by Rpic12D_0722.
- CoA + acetyl phosphate(2-) <=> acetyl-CoA(4-) + phosphate in the intracellular. acetyl-CoA:phosphate acetyltransferase (EC 2.3.1.8), encoded by Rpic12D_4426 or MetaCyc_GH9Y_4489_MONOMER.
- diphosphate(3-) + AMP + acetyl-CoA(4-) <=> CoA + acetate + ATP in the intracellular. Acetate:CoA ligase (AMP-forming) (EC 6.2.1.1), encoded by Rpic12D_1775 or Rpic12D_3568 or Rpic12D_4087 or Rpic12D_4255 or MetaCyc_GH9Y_3630_MONOMER or MetaCyc_GH9Y_1808_MONOMER.
- acetyl phosphate(2-) + ADP <=> acetate + ATP in the intracellular. ATP:acetate phosphotransferase (EC 2.7.2.1, 2.7.2.15), encoded by Rpic12D_4427 or MetaCyc_GH9Y_4490_MONOMER.
- H2O + S-formylglutathionate(1-) <=> H(+) + formate + glutathione in the intracellular. S-Formylglutathione hydrolase (EC 3.1.2.12), encoded by Rpic12D_0521 or MetaCyc_GH9Y_524_MONOMER.
- (2R)-2-O-phosphonato-3-sulfonatolactate(4-) + H2O <=> (R)-3-sulfolactate + phosphate in the intracellular. (R)-2-phospho-3-sulfolactate phosphohydrolase (EC 3.1.3.71), encoded by Rpic12D_1194.